AGORA2 Staphylococcus capitis CR0101, a genome-scale metabolic model of Staphylococcus capitis CR0101: subsystems with one or two reactions

1. Salicylate hydroxylase (EC 1.14.13.1)
   1-Hydroxy-2-naphthoate + 2 H+ + NADH + O2 => 1,2-Naphthalenediol + CO2 + H2O + NAD+  (cytosol)
   Genes: g.209242.CDS.2095
2. salicylate,NADH:oxygen oxidoreductase (1-hydroxylating, decarboxylating), EC 1.14.13.1
   H+ + NADH + O2 + Salicylic acid, o-Hydroxybenzoic acid => Catechol + CO2 + H2O + NAD+  (cytosol)
   Genes: g.209242.CDS.2095
Subsystem: Polycyclic aromatic hydrocarbon degradation

1. 4-oxalocrotonate tautomerase, EC 5.3.2.6
   2-Hydroxymuconate <=> 4-Oxalocrotonate  (cytosol)
   Genes: g.209242.CDS.861
Subsystem: Benzoate degradation

1. 4-Nitrophenyl phosphate phosphohydrolase, EC 3.1.3.1, 3.1.3.2, 3.1.3.41
   4-nitrophenyl phosphate(2-) + H2O => H+ + phosphate + 4-Hydroxynitrobenzene, p-Nitrophenol  (cytosol)
   Genes: g.209242.CDS.1594 or g.209242.CDS.1827
2. Acylamide aminohydrolase, EC 3.5.1.4
   Benzamide + H2O => benzoate + Ammonium  (cytosol)
   Genes: g.209242.CDS.882 or g.209242.CDS.1225
Subsystem: Aminobenzoate degradation

1. D-arabino-3-Hexulose 6-phosphate formaldehyde-lyase, EC 4.1.2.43
   formaldehyde + D-ribulose 5-phosphate(2-) <=> D-arabino-6-Phospho-hex-3-ulose  (cytosol)
   Genes: g.209242.CDS.1211
2. 6-phospho-3-hexuloisomerase, EC 5.3.1.27
   D-arabino-6-Phospho-hex-3-ulose <=> D-Fructose 6-phosphate  (cytosol)
   Genes: g.209242.CDS.1981
Subsystem: Methane metabolism

1. Alanyl Aminopeptidase (Cys-Gly), EC 3.4.11.1, 3.4.11.2, 3.4.11.23, 3.4.13.-, 3.4.13.18
   L-cysteinylglycine + H2O => L-cysteine + Glycine  (cytosol)
   Genes: g.209242.CDS.877 or g.209242.CDS.1694 or g.209242.CDS.677
2. Gamma-glutamyltransferase, EC 2.3.2.2
   L-cysteinylglycine + L-glutamate => Reduced glutathione + H2O  (cytosol)
Subsystem: Glutathione metabolism

1. glutamyl-tRNA reductase, EC 1.2.1.70
   L-Glutamyl-tRNA(Glu) + H+ + NADPH => L-Glutamate 1-semialdehyde + NADP+ + tRNA (Glu)  (cytosol)
   Genes: g.209242.CDS.657
2. Glutamyl-tRNA synthetase, EC 6.1.1.17
   ATP + L-glutamate + tRNA (Glu) => AMP + L-Glutamyl-tRNA(Glu) + Diphosphate  (cytosol)
   Genes: g.209242.CDS.1709
Subsystem: tRNA Charging

1. isochorismatase, EC 3.3.2.1
   H2O + Isochorismate => 2,3-Dihydro-2,3-dihydroxybenzoate + Pyruvate  (cytosol)
   Genes: g.209242.CDS.1202
Subsystem: Biosynthesis of siderophore group nonribosomal peptides

1. 3-deoxy-manno-octulosonate cytidylyltransferase, EC 2.7.7.38
   CTP + 3-Deoxy-D-manno-2-octulosonate => CMP-3-deoxy-D-manno-octulosonate + Diphosphate  (cytosol)
   Genes: g.209242.CDS.585
Subsystem: Lipopolysaccharide biosynthesis

1. 3-Sulfoalanine Carboxy-Lyase, EC 4.1.1.15, 4.1.1.29
   L-cysteate(1-) + H+ => CO2 + Taurine  (cytosol)
   Genes: g.209242.CDS.1657
Subsystem: Taurine and hypotaurine metabolism

1. Inorganic Diphosphatase, EC 3.6.1.1
   H2O + Diphosphate => H+ + 2 phosphate  (cytosol)
   Genes: g.209242.CDS.535
Subsystem: Oxidative phosphorylation

1. Peroxidase (Multiple Substrates), EC 1.11.1.21, 1.11.1.6, 1.11.1.7
   Hydrogen peroxide + methanol => formaldehyde + 2 H2O  (cytosol)
   Genes: g.209242.CDS.767
Subsystem: Miscellaneous

1. Retinol Dehydrogenase (All-Trans), EC 1.1.1.1, 1.1.1.105
   NAD+ + All-trans-Retinol <=> H+ + NADH + All-trans-Retinal  (cytosol)
   Genes: g.209242.CDS.2051 or g.209242.CDS.1058
Subsystem: Vitamin A metabolism

1. RE1944, EC 2.3.1.65
   ATP + Lipoate <=> lipoyl-AMP(1-) + Diphosphate  (cytosol)
   Genes: g.209242.CDS.74 or g.209242.CDS.1008 or g.209242.CDS.1626
Subsystem: Lipoate metabolism

1. Se-Adenosylselenohomocysteine Hydrolase, EC 3.3.1.1
   H2O + Se-Adenosylselenohomocysteine => Adenosine + Selenohomocysteine  (cytosol)
   Genes: g.209242.CDS.1202
2. Selanocystathionine Beta-Synthase, EC 4.2.1.22
   Selenohomocysteine + L-serine => H2O + Selenocystathionine  (cytosol)
   Genes: g.209242.CDS.784
Subsystem: Selenoamino acid metabolism

1. Peptide-methionine thioredoxin-disulfide S-oxidoreductase
   H2O + Peptide-L-methionine + Oxidized thioredoxin <=> Peptide-L-methionine (R)-S-oxide + Reduced thioredoxin  (cytosol)
   Genes: g.209242.CDS.432
Subsystem: Others

1. Alcohol Dehydrogenase Bile Acid Biosynthesis
   NAD+ + 5beta-cholestane-3alpha,7alpha,26-triol <=> H+ + NADH + 3alpha,7alpha-dihydroxy-5beta-cholestan-26-al  (cytosol)
   Genes: g.209242.CDS.1058 or g.209242.CDS.2051
Subsystem: Bile acid synthesis